One subsystem of bin86.mdl (vicru93/Community-scale-metabolic-modelling-in-AD), a genome-scale metabolic model of an organism or community that the file does not name: 7 reactions and 6 genes.
The model file names no subsystems; reactions are grouped by the subsystem or pathway that their identifiers have in BiGG, VMH, KEGG or MetaCyc, so a group may be only a fragment of its pathway.

1. (3R)-3-Hydroxybutanoyl-CoA hydro-lyase, EC 4.2.1.55
   (R)-3-Hydroxybutanoyl-CoA ⇌ H2O + Crotonyl-CoA  (cytosol)
   Genes: bin86.fa_assembly.RAST.CDS.254_mRNA and bin86.fa_assembly.RAST.CDS.254
   KEGG R03027; MetaNetX MNXR107898

2. (R)-Glycerate:NAD+ oxidoreductase, EC 1.1.1.60
   NAD + Glycerate ⇌ NADH + H+ + Tartronate semialdehyde  (cytosol)
   Genes: bin86.fa_assembly.RAST.CDS.1304_mRNA and bin86.fa_assembly.RAST.CDS.1304
   Rhea 18848; KEGG R01745; MetaNetX MNXR100682, MNXR141901

3. (R)-Glycerate:NADP+ oxidoreductase, EC 1.1.1.60
   NADP + Glycerate ⇌ NADPH + H+ + Tartronate semialdehyde  (cytosol)
   Genes: bin86.fa_assembly.RAST.CDS.1304_mRNA and bin86.fa_assembly.RAST.CDS.1304
   Rhea 18844; KEGG R01747; MetaNetX MNXR141902, MNXR107151

4. isocitrate glyoxylate-lyase (succinate-forming), EC 4.1.3.1
   Isocitrate → Succinate + Glyoxalate  (cytosol)
   Rhea 13248; KEGG R00479; MetaNetX MNXR100789

5. aldehyde dehydrogenase (glyoxylate, NAD)
   H2O + NAD + Glyoxalate ⇌ NADH + 2 H+ + Oxalate  (cytosol)
   Genes: bin86.fa_assembly.RAST.CDS.1526_mRNA and bin86.fa_assembly.RAST.CDS.1526
   MetaNetX MNXR100304

6. glycolaldehyde:NAD+ oxidoreductase, EC 1.2.1.21
   H2O + NAD + Glycolaldehyde → Glycolate + NADH + 2 H+  (cytosol)
   Rhea 20002, 20004; KEGG R01333; MetaNetX MNXR100060

7. 10-Formyltetrahydrofolate amidohydrolase, EC 3.5.1.10
   H2O + 10-Formyltetrahydrofolate → Formate + H+ + Tetrahydrofolate  (cytosol)
   Rhea 19836, 19834; KEGG R00944; MetaNetX MNXR139017

Genes: bin86.fa_assembly.RAST.CDS.254_mRNA, bin86.fa_assembly.RAST.CDS.254, bin86.fa_assembly.RAST.CDS.1304_mRNA, bin86.fa_assembly.RAST.CDS.1304, bin86.fa_assembly.RAST.CDS.1526_mRNA, bin86.fa_assembly.RAST.CDS.1526

Subsystem: Glyoxylate and dicarboxylate metabolism